Reactions with no subsystem in an organism or community that the file does not name (part 16 of 85) (continued)
71 EF-G.GTP + EF-Tu.GTP.ala1-tRNA + EF-Tu.GTP.ala2-tRNA + 6 EF-Tu.GTP.arg1-tRNA + 4 EF-Tu.GTP.asn1-tRNA + 3 EF-Tu.GTP.asp1-tRNA + EF-Tu.GTP.gln2-tRNA + 6 EF-Tu.GTP.glu1-tRNA + 5 EF-Tu.GTP.gly1-tRNA + 2 EF-Tu.GTP.hisR-tRNA + 5 EF-Tu.GTP.ile1-tRNA + 3 EF-Tu.GTP.leu1-tRNA + EF-Tu.GTP.leu2-tRNA + EF-Tu.GTP.leuU-tRNA + EF-Tu.GTP.leuZ-tRNA + 5 EF-Tu.GTP.lys1-tRNA + 3 EF-Tu.GTP.met1-tRNA + 2 EF-Tu.GTP.phe1-tRNA + EF-Tu.GTP.pro1-tRNA + EF-Tu.GTP.pro2-tRNA + EF-Tu.GTP.ser1-tRNA + 2 EF-Tu.GTP.serV-tRNA + 3 EF-Tu.GTP.thr1-tRNA + 2 EF-Tu.GTP.thr2-tRNA + 2 EF-Tu.GTP.thr3-tRNA + 2 EF-Tu.GTP.tyr1-tRNA + 3 EF-Tu.GTP.val1-tRNA + EF-Tu.GTP.val2-tRNA + 3 EF-Tu.GTP.val3-tRNA + 355 mg2 + rib_ini_b0884_1 -> rib_70_elo1_b0884_1_cplx

2685. tl_elo_b0884_1_rib2
   70 H2O + rib_70_elo1_b0884_1_cplx -> 70 EF-G.GDP + 70 EF-Tu.GDP + ala1_tRNA + ala2_tRNA + 5 arg1_tRNA + 4 asn1_tRNA + 3 asp1_tRNA + fmet_tRNA + gln2_tRNA + 6 glu1_tRNA + 5 gly1_tRNA + 140 H+ + 2 hisR_tRNA + 5 ile1_tRNA + 3 leu1_tRNA + leu2_tRNA + leuU_tRNA + leuZ_tRNA + 5 lys1_tRNA + 3 met1_tRNA + 355 mg2 + 2 phe1_tRNA + 140 Phosphate + pro1_tRNA + pro2_tRNA + rib_70_elo2_b0884_1_cplx + ser1_tRNA + 2 serV_tRNA + 3 thr1_tRNA + 2 thr2_tRNA + 2 thr3_tRNA + 2 tyr1_tRNA + 3 val1_tRNA + val2_tRNA + 3 val3_tRNA

2686. tl_elo_b0884_2_rib1
   142 EF-G.GTP + 2 EF-Tu.GTP.ala1-tRNA + 2 EF-Tu.GTP.ala2-tRNA + 12 EF-Tu.GTP.arg1-tRNA + 8 EF-Tu.GTP.asn1-tRNA + 6 EF-Tu.GTP.asp1-tRNA + 2 EF-Tu.GTP.gln2-tRNA + 12 EF-Tu.GTP.glu1-tRNA + 10 EF-Tu.GTP.gly1-tRNA + 4 EF-Tu.GTP.hisR-tRNA + 10 EF-Tu.GTP.ile1-tRNA + 6 EF-Tu.GTP.leu1-tRNA + 2 EF-Tu.GTP.leu2-tRNA + 2 EF-Tu.GTP.leuU-tRNA + 2 EF-Tu.GTP.leuZ-tRNA + 10 EF-Tu.GTP.lys1-tRNA + 6 EF-Tu.GTP.met1-tRNA + 4 EF-Tu.GTP.phe1-tRNA + 2 EF-Tu.GTP.pro1-tRNA + 2 EF-Tu.GTP.pro2-tRNA + 2 EF-Tu.GTP.ser1-tRNA + 4 EF-Tu.GTP.serV-tRNA + 6 EF-Tu.GTP.thr1-tRNA + 4 EF-Tu.GTP.thr2-tRNA + 4 EF-Tu.GTP.thr3-tRNA + 4 EF-Tu.GTP.tyr1-tRNA + 6 EF-Tu.GTP.val1-tRNA + 2 EF-Tu.GTP.val2-tRNA + 6 EF-Tu.GTP.val3-tRNA + 710 mg2 + rib_ini_b0884_2 -> rib_70_elo1_b0884_2_cplx

2687. tl_elo_b0884_2_rib2
   140 H2O + rib_70_elo1_b0884_2_cplx -> 140 EF-G.GDP + 140 EF-Tu.GDP + 2 ala1_tRNA + 2 ala2_tRNA + 10 arg1_tRNA + 8 asn1_tRNA + 6 asp1_tRNA + 2 fmet_tRNA + 2 gln2_tRNA + 12 glu1_tRNA + 10 gly1_tRNA + 280 H+ + 4 hisR_tRNA + 10 ile1_tRNA + 6 leu1_tRNA + 2 leu2_tRNA + 2 leuU_tRNA + 2 leuZ_tRNA + 10 lys1_tRNA + 6 met1_tRNA + 710 mg2 + 4 phe1_tRNA + 280 Phosphate + 2 pro1_tRNA + 2 pro2_tRNA + rib_70_elo2_b0884_2_cplx + 2 ser1_tRNA + 4 serV_tRNA + 6 thr1_tRNA + 4 thr2_tRNA + 4 thr3_tRNA + 4 tyr1_tRNA + 6 val1_tRNA + 2 val2_tRNA + 6 val3_tRNA

2688. tl_elo_b0884_4_rib1
   284 EF-G.GTP + 4 EF-Tu.GTP.ala1-tRNA + 4 EF-Tu.GTP.ala2-tRNA + 24 EF-Tu.GTP.arg1-tRNA + 16 EF-Tu.GTP.asn1-tRNA + 12 EF-Tu.GTP.asp1-tRNA + 4 EF-Tu.GTP.gln2-tRNA + 24 EF-Tu.GTP.glu1-tRNA + 20 EF-Tu.GTP.gly1-tRNA + 8 EF-Tu.GTP.hisR-tRNA + 20 EF-Tu.GTP.ile1-tRNA + 12 EF-Tu.GTP.leu1-tRNA + 4 EF-Tu.GTP.leu2-tRNA + 4 EF-Tu.GTP.leuU-tRNA + 4 EF-Tu.GTP.leuZ-tRNA + 20 EF-Tu.GTP.lys1-tRNA + 12 EF-Tu.GTP.met1-tRNA + 8 EF-Tu.GTP.phe1-tRNA + 4 EF-Tu.GTP.pro1-tRNA + 4 EF-Tu.GTP.pro2-tRNA + 4 EF-Tu.GTP.ser1-tRNA + 8 EF-Tu.GTP.serV-tRNA + 12 EF-Tu.GTP.thr1-tRNA + 8 EF-Tu.GTP.thr2-tRNA + 8 EF-Tu.GTP.thr3-tRNA + 8 EF-Tu.GTP.tyr1-tRNA + 12 EF-Tu.GTP.val1-tRNA + 4 EF-Tu.GTP.val2-tRNA + 12 EF-Tu.GTP.val3-tRNA + 1420 mg2 + rib_ini_b0884_4 -> rib_70_elo1_b0884_4_cplx

2689. tl_elo_b0884_4_rib2
   280 H2O + rib_70_elo1_b0884_4_cplx -> 280 EF-G.GDP + 280 EF-Tu.GDP + 4 ala1_tRNA + 4 ala2_tRNA + 20 arg1_tRNA + 16 asn1_tRNA + 12 asp1_tRNA + 4 fmet_tRNA + 4 gln2_tRNA + 24 glu1_tRNA + 20 gly1_tRNA + 560 H+ + 8 hisR_tRNA + 20 ile1_tRNA + 12 leu1_tRNA + 4 leu2_tRNA + 4 leuU_tRNA + 4 leuZ_tRNA + 20 lys1_tRNA + 12 met1_tRNA + 1420 mg2 + 8 phe1_tRNA + 560 Phosphate + 4 pro1_tRNA + 4 pro2_tRNA + rib_70_elo2_b0884_4_cplx + 4 ser1_tRNA + 8 serV_tRNA + 12 thr1_tRNA + 8 thr2_tRNA + 8 thr3_tRNA + 8 tyr1_tRNA + 12 val1_tRNA + 4 val2_tRNA + 12 val3_tRNA

2690. tl_elo_b0893_12_rib1
   5148 EF-G.GTP + 384 EF-Tu.GTP.ala1-tRNA + 36 EF-Tu.GTP.ala2-tRNA + 384 EF-Tu.GTP.arg1-tRNA + 12 EF-Tu.GTP.argX-tRNA + 204 EF-Tu.GTP.asn1-tRNA + 348 EF-Tu.GTP.asp1-tRNA + 60 EF-Tu.GTP.cysT-tRNA + 180 EF-Tu.GTP.gln1-tRNA + 24 EF-Tu.GTP.gln2-tRNA + 468 EF-Tu.GTP.glu1-tRNA + 324 EF-Tu.GTP.gly1-tRNA + 12 EF-Tu.GTP.glyT-tRNA + 24 EF-Tu.GTP.glyU-tRNA + 120 EF-Tu.GTP.hisR-tRNA + 216 EF-Tu.GTP.ile1-tRNA + 456 EF-Tu.GTP.leu1-tRNA + 24 EF-Tu.GTP.leu2-tRNA + 48 EF-Tu.GTP.leuU-tRNA + 24 EF-Tu.GTP.leuZ-tRNA + 252 EF-Tu.GTP.lys1-tRNA + 156 EF-Tu.GTP.met1-tRNA + 144 EF-Tu.GTP.phe1-tRNA + 108 EF-Tu.GTP.pro1-tRNA + 36 EF-Tu.GTP.pro2-tRNA + 12 EF-Tu.GTP.proL-tRNA + 72 EF-Tu.GTP.proM-tRNA + 60 EF-Tu.GTP.ser1-tRNA + 48 EF-Tu.GTP.ser2-tRNA + 36 EF-Tu.GTP.ser3-tRNA + 24 EF-Tu.GTP.serT-tRNA + 48 EF-Tu.GTP.serV-tRNA + 120 EF-Tu.GTP.thr1-tRNA + 72 EF-Tu.GTP.thr2-tRNA + 72 EF-Tu.GTP.thr3-tRNA + 36 EF-Tu.GTP.trpT-tRNA + 144 EF-Tu.GTP.tyr1-tRNA + 168 EF-Tu.GTP.val1-tRNA + 48 EF-Tu.GTP.val2-tRNA + 144 EF-Tu.GTP.val3-tRNA + 25740 mg2 + rib_ini_b0893_12 -> rib_70_elo1_b0893_12_cplx

2691. tl_elo_b0893_12_rib2
   5136 H2O + rib_70_elo1_b0893_12_cplx -> 5136 EF-G.GDP + 5136 EF-Tu.GDP + 384 ala1_tRNA + 36 ala2_tRNA + 384 arg1_tRNA + 12 argX_tRNA + 204 asn1_tRNA + 348 asp1_tRNA + 60 cysT_tRNA + 12 fmet_tRNA + 180 gln1_tRNA + 24 gln2_tRNA + 468 glu1_tRNA + 312 gly1_tRNA + 12 glyT_tRNA + 24 glyU_tRNA + 10272 H+ + 120 hisR_tRNA + 216 ile1_tRNA + 456 leu1_tRNA + 24 leu2_tRNA + 48 leuU_tRNA + 24 leuZ_tRNA + 252 lys1_tRNA + 156 met1_tRNA + 25740 mg2 + 144 phe1_tRNA + 10272 Phosphate + 108 pro1_tRNA + 36 pro2_tRNA + 12 proL_tRNA + 72 proM_tRNA + rib_70_elo2_b0893_12_cplx + 60 ser1_tRNA + 48 ser2_tRNA + 36 ser3_tRNA + 24 serT_tRNA + 48 serV_tRNA + 120 thr1_tRNA + 72 thr2_tRNA + 72 thr3_tRNA + 36 trpT_tRNA + 144 tyr1_tRNA + 168 val1_tRNA + 48 val2_tRNA + 144 val3_tRNA

2692. tl_elo_b0893_1_rib1
   429 EF-G.GTP + 32 EF-Tu.GTP.ala1-tRNA + 3 EF-Tu.GTP.ala2-tRNA + 32 EF-Tu.GTP.arg1-tRNA + EF-Tu.GTP.argX-tRNA + 17 EF-Tu.GTP.asn1-tRNA + 29 EF-Tu.GTP.asp1-tRNA + 5 EF-Tu.GTP.cysT-tRNA + 15 EF-Tu.GTP.gln1-tRNA + 2 EF-Tu.GTP.gln2-tRNA + 39 EF-Tu.GTP.glu1-tRNA + 27 EF-Tu.GTP.gly1-tRNA + EF-Tu.GTP.glyT-tRNA + 2 EF-Tu.GTP.glyU-tRNA + 10 EF-Tu.GTP.hisR-tRNA + 18 EF-Tu.GTP.ile1-tRNA + 38 EF-Tu.GTP.leu1-tRNA + 2 EF-Tu.GTP.leu2-tRNA + 4 EF-Tu.GTP.leuU-tRNA + 2 EF-Tu.GTP.leuZ-tRNA + 21 EF-Tu.GTP.lys1-tRNA + 13 EF-Tu.GTP.met1-tRNA + 12 EF-Tu.GTP.phe1-tRNA + 9 EF-Tu.GTP.pro1-tRNA + 3 EF-Tu.GTP.pro2-tRNA + EF-Tu.GTP.proL-tRNA + 6 EF-Tu.GTP.proM-tRNA + 5 EF-Tu.GTP.ser1-tRNA + 4 EF-Tu.GTP.ser2-tRNA + 3 EF-Tu.GTP.ser3-tRNA + 2 EF-Tu.GTP.serT-tRNA + 4 EF-Tu.GTP.serV-tRNA + 10 EF-Tu.GTP.thr1-tRNA + 6 EF-Tu.GTP.thr2-tRNA + 6 EF-Tu.GTP.thr3-tRNA + 3 EF-Tu.GTP.trpT-tRNA + 12 EF-Tu.GTP.tyr1-tRNA + 14 EF-Tu.GTP.val1-tRNA + 4 EF-Tu.GTP.val2-tRNA + 12 EF-Tu.GTP.val3-tRNA + 2145 mg2 + rib_ini_b0893_1 -> rib_70_elo1_b0893_1_cplx

2693. tl_elo_b0893_1_rib2
   428 H2O + rib_70_elo1_b0893_1_cplx -> 428 EF-G.GDP + 428 EF-Tu.GDP + 32 ala1_tRNA + 3 ala2_tRNA + 32 arg1_tRNA + argX_tRNA + 17 asn1_tRNA + 29 asp1_tRNA + 5 cysT_tRNA + fmet_tRNA + 15 gln1_tRNA + 2 gln2_tRNA + 39 glu1_tRNA + 26 gly1_tRNA + glyT_tRNA + 2 glyU_tRNA + 856 H+ + 10 hisR_tRNA + 18 ile1_tRNA + 38 leu1_tRNA + 2 leu2_tRNA + 4 leuU_tRNA + 2 leuZ_tRNA + 21 lys1_tRNA + 13 met1_tRNA + 2145 mg2 + 12 phe1_tRNA + 856 Phosphate + 9 pro1_tRNA + 3 pro2_tRNA + proL_tRNA + 6 proM_tRNA + rib_70_elo2_b0893_1_cplx + 5 ser1_tRNA + 4 ser2_tRNA + 3 ser3_tRNA + 2 serT_tRNA + 4 serV_tRNA + 10 thr1_tRNA + 6 thr2_tRNA + 6 thr3_tRNA + 3 trpT_tRNA + 12 tyr1_tRNA + 14 val1_tRNA + 4 val2_tRNA + 12 val3_tRNA

2694. tl_elo_b0893_25_rib1
   10725 EF-G.GTP + 800 EF-Tu.GTP.ala1-tRNA + 75 EF-Tu.GTP.ala2-tRNA + 800 EF-Tu.GTP.arg1-tRNA + 25 EF-Tu.GTP.argX-tRNA + 425 EF-Tu.GTP.asn1-tRNA + 725 EF-Tu.GTP.asp1-tRNA + 125 EF-Tu.GTP.cysT-tRNA + 375 EF-Tu.GTP.gln1-tRNA + 50 EF-Tu.GTP.gln2-tRNA + 975 EF-Tu.GTP.glu1-tRNA + 675 EF-Tu.GTP.gly1-tRNA + 25 EF-Tu.GTP.glyT-tRNA + 50 EF-Tu.GTP.glyU-tRNA + 250 EF-Tu.GTP.hisR-tRNA + 450 EF-Tu.GTP.ile1-tRNA + 950 EF-Tu.GTP.leu1-tRNA + 50 EF-Tu.GTP.leu2-tRNA + 100 EF-Tu.GTP.leuU-tRNA + 50 EF-Tu.GTP.leuZ-tRNA + 525 EF-Tu.GTP.lys1-tRNA + 325 EF-Tu.GTP.met1-tRNA + 300 EF-Tu.GTP.phe1-tRNA + 225 EF-Tu.GTP.pro1-tRNA + 75 EF-Tu.GTP.pro2-tRNA + 25 EF-Tu.GTP.proL-tRNA + 150 EF-Tu.GTP.proM-tRNA + 125 EF-Tu.GTP.ser1-tRNA + 100 EF-Tu.GTP.ser2-tRNA + 75 EF-Tu.GTP.ser3-tRNA + 50 EF-Tu.GTP.serT-tRNA + 100 EF-Tu.GTP.serV-tRNA + 250 EF-Tu.GTP.thr1-tRNA + 150 EF-Tu.GTP.thr2-tRNA + 150 EF-Tu.GTP.thr3-tRNA + 75 EF-Tu.GTP.trpT-tRNA + 300 EF-Tu.GTP.tyr1-tRNA + 350 EF-Tu.GTP.val1-tRNA + 100 EF-Tu.GTP.val2-tRNA + 300 EF-Tu.GTP.val3-tRNA + 53625 mg2 + rib_ini_b0893_25 -> rib_70_elo1_b0893_25_cplx

2695. tl_elo_b0893_25_rib2
   10700 H2O + rib_70_elo1_b0893_25_cplx -> 10700 EF-G.GDP + 10700 EF-Tu.GDP + 800 ala1_tRNA + 75 ala2_tRNA + 800 arg1_tRNA + 25 argX_tRNA + 425 asn1_tRNA + 725 asp1_tRNA + 125 cysT_tRNA + 25 fmet_tRNA + 375 gln1_tRNA + 50 gln2_tRNA + 975 glu1_tRNA + 650 gly1_tRNA + 25 glyT_tRNA + 50 glyU_tRNA + 21400 H+ + 250 hisR_tRNA + 450 ile1_tRNA + 950 leu1_tRNA + 50 leu2_tRNA + 100 leuU_tRNA + 50 leuZ_tRNA + 525 lys1_tRNA + 325 met1_tRNA + 53625 mg2 + 300 phe1_tRNA + 21400 Phosphate + 225 pro1_tRNA + 75 pro2_tRNA + 25 proL_tRNA + 150 proM_tRNA + rib_70_elo2_b0893_25_cplx + 125 ser1_tRNA + 100 ser2_tRNA + 75 ser3_tRNA + 50 serT_tRNA + 100 serV_tRNA + 250 thr1_tRNA + 150 thr2_tRNA + 150 thr3_tRNA + 75 trpT_tRNA + 300 tyr1_tRNA + 350 val1_tRNA + 100 val2_tRNA + 300 val3_tRNA

2696. tl_elo_b0910_13_rib1
   2938 EF-G.GTP + 377 EF-Tu.GTP.ala1-tRNA + 65 EF-Tu.GTP.ala2-tRNA + 247 EF-Tu.GTP.arg1-tRNA + 65 EF-Tu.GTP.asn1-tRNA + 195 EF-Tu.GTP.asp1-tRNA + 13 EF-Tu.GTP.cysT-tRNA + 52 EF-Tu.GTP.gln1-tRNA + 65 EF-Tu.GTP.gln2-tRNA + 221 EF-Tu.GTP.glu1-tRNA + 117 EF-Tu.GTP.gly1-tRNA + 13 EF-Tu.GTP.glyT-tRNA + 26 EF-Tu.GTP.glyU-tRNA + 78 EF-Tu.GTP.hisR-tRNA + 143 EF-Tu.GTP.ile1-tRNA + 117 EF-Tu.GTP.leu1-tRNA + 104 EF-Tu.GTP.leu2-tRNA + 52 EF-Tu.GTP.leuU-tRNA + 26 EF-Tu.GTP.leuW-tRNA + 65 EF-Tu.GTP.leuZ-tRNA + 91 EF-Tu.GTP.lys1-tRNA + 39 EF-Tu.GTP.met1-tRNA + 91 EF-Tu.GTP.phe1-tRNA + 39 EF-Tu.GTP.pro1-tRNA + 13 EF-Tu.GTP.pro2-tRNA + 65 EF-Tu.GTP.proM-tRNA + 39 EF-Tu.GTP.ser1-tRNA + 52 EF-Tu.GTP.ser3-tRNA + 13 EF-Tu.GTP.serT-tRNA + 52 EF-Tu.GTP.serV-tRNA + 65 EF-Tu.GTP.thr1-tRNA + 13 EF-Tu.GTP.thr2-tRNA + 26 EF-Tu.GTP.thr3-tRNA + 13 EF-Tu.GTP.trpT-tRNA + 26 EF-Tu.GTP.tyr1-tRNA + 156 EF-Tu.GTP.val1-tRNA + 26 EF-Tu.GTP.val2-tRNA + 78 EF-Tu.GTP.val3-tRNA + 14690 mg2 + rib_ini_b0910_13 -> rib_70_elo1_b0910_13_cplx

2697. tl_elo_b0910_13_rib2
   2925 H2O + rib_70_elo1_b0910_13_cplx -> 2925 EF-G.GDP + 2925 EF-Tu.GDP + 364 ala1_tRNA + 65 ala2_tRNA + 247 arg1_tRNA + 65 asn1_tRNA + 195 asp1_tRNA + 13 cysT_tRNA + 13 fmet_tRNA + 52 gln1_tRNA + 65 gln2_tRNA + 221 glu1_tRNA + 117 gly1_tRNA + 13 glyT_tRNA + 26 glyU_tRNA + 5850 H+ + 78 hisR_tRNA + 143 ile1_tRNA + 117 leu1_tRNA + 104 leu2_tRNA + 52 leuU_tRNA + 26 leuW_tRNA + 65 leuZ_tRNA + 91 lys1_tRNA + 39 met1_tRNA + 14690 mg2 + 91 phe1_tRNA + 5850 Phosphate + 39 pro1_tRNA + 13 pro2_tRNA + 65 proM_tRNA + rib_70_elo2_b0910_13_cplx + 39 ser1_tRNA + 52 ser3_tRNA + 13 serT_tRNA + 52 serV_tRNA + 65 thr1_tRNA + 13 thr2_tRNA + 26 thr3_tRNA + 13 trpT_tRNA + 26 tyr1_tRNA + 156 val1_tRNA + 26 val2_tRNA + 78 val3_tRNA

2698. tl_elo_b0910_1_rib1
   226 EF-G.GTP + 29 EF-Tu.GTP.ala1-tRNA + 5 EF-Tu.GTP.ala2-tRNA + 19 EF-Tu.GTP.arg1-tRNA + 5 EF-Tu.GTP.asn1-tRNA + 15 EF-Tu.GTP.asp1-tRNA + EF-Tu.GTP.cysT-tRNA + 4 EF-Tu.GTP.gln1-tRNA + 5 EF-Tu.GTP.gln2-tRNA + 17 EF-Tu.GTP.glu1-tRNA + 9 EF-Tu.GTP.gly1-tRNA + EF-Tu.GTP.glyT-tRNA + 2 EF-Tu.GTP.glyU-tRNA + 6 EF-Tu.GTP.hisR-tRNA + 11 EF-Tu.GTP.ile1-tRNA + 9 EF-Tu.GTP.leu1-tRNA + 8 EF-Tu.GTP.leu2-tRNA + 4 EF-Tu.GTP.leuU-tRNA + 2 EF-Tu.GTP.leuW-tRNA + 5 EF-Tu.GTP.leuZ-tRNA + 7 EF-Tu.GTP.lys1-tRNA + 3 EF-Tu.GTP.met1-tRNA + 7 EF-Tu.GTP.phe1-tRNA + 3 EF-Tu.GTP.pro1-tRNA + EF-Tu.GTP.pro2-tRNA + 5 EF-Tu.GTP.proM-tRNA + 3 EF-Tu.GTP.ser1-tRNA + 4 EF-Tu.GTP.ser3-tRNA + EF-Tu.GTP.serT-tRNA + 4 EF-Tu.GTP.serV-tRNA + 5 EF-Tu.GTP.thr1-tRNA + EF-Tu.GTP.thr2-tRNA + 2 EF-Tu.GTP.thr3-tRNA + EF-Tu.GTP.trpT-tRNA + 2 EF-Tu.GTP.tyr1-tRNA + 12 EF-Tu.GTP.val1-tRNA + 2 EF-Tu.GTP.val2-tRNA + 6 EF-Tu.GTP.val3-tRNA + 1130 mg2 + rib_ini_b0910_1 -> rib_70_elo1_b0910_1_cplx

2699. tl_elo_b0910_1_rib2
   225 H2O + rib_70_elo1_b0910_1_cplx -> 225 EF-G.GDP + 225 EF-Tu.GDP + 28 ala1_tRNA + 5 ala2_tRNA + 19 arg1_tRNA + 5 asn1_tRNA + 15 asp1_tRNA + cysT_tRNA + fmet_tRNA + 4 gln1_tRNA + 5 gln2_tRNA + 17 glu1_tRNA + 9 gly1_tRNA + glyT_tRNA + 2 glyU_tRNA + 450 H+ + 6 hisR_tRNA + 11 ile1_tRNA + 9 leu1_tRNA + 8 leu2_tRNA + 4 leuU_tRNA + 2 leuW_tRNA + 5 leuZ_tRNA + 7 lys1_tRNA + 3 met1_tRNA + 1130 mg2 + 7 phe1_tRNA + 450 Phosphate + 3 pro1_tRNA + pro2_tRNA + 5 proM_tRNA + rib_70_elo2_b0910_1_cplx + 3 ser1_tRNA + 4 ser3_tRNA + serT_tRNA + 4 serV_tRNA + 5 thr1_tRNA + thr2_tRNA + 2 thr3_tRNA + trpT_tRNA + 2 tyr1_tRNA + 12 val1_tRNA + 2 val2_tRNA + 6 val3_tRNA

2700. tl_elo_b0910_6_rib1
   1356 EF-G.GTP + 174 EF-Tu.GTP.ala1-tRNA + 30 EF-Tu.GTP.ala2-tRNA + 114 EF-Tu.GTP.arg1-tRNA + 30 EF-Tu.GTP.asn1-tRNA + 90 EF-Tu.GTP.asp1-tRNA + 6 EF-Tu.GTP.cysT-tRNA + 24 EF-Tu.GTP.gln1-tRNA + 30 EF-Tu.GTP.gln2-tRNA + 102 EF-Tu.GTP.glu1-tRNA + 54 EF-Tu.GTP.gly1-tRNA + 6 EF-Tu.GTP.glyT-tRNA + 12 EF-Tu.GTP.glyU-tRNA + 36 EF-Tu.GTP.hisR-tRNA + 66 EF-Tu.GTP.ile1-tRNA + 54 EF-Tu.GTP.leu1-tRNA + 48 EF-Tu.GTP.leu2-tRNA + 24 EF-Tu.GTP.leuU-tRNA + 12 EF-Tu.GTP.leuW-tRNA + 30 EF-Tu.GTP.leuZ-tRNA + 42 EF-Tu.GTP.lys1-tRNA + 18 EF-Tu.GTP.met1-tRNA + 42 EF-Tu.GTP.phe1-tRNA + 18 EF-Tu.GTP.pro1-tRNA + 6 EF-Tu.GTP.pro2-tRNA + 30 EF-Tu.GTP.proM-tRNA + 18 EF-Tu.GTP.ser1-tRNA + 24 EF-Tu.GTP.ser3-tRNA + 6 EF-Tu.GTP.serT-tRNA + 24 EF-Tu.GTP.serV-tRNA + 30 EF-Tu.GTP.thr1-tRNA + 6 EF-Tu.GTP.thr2-tRNA + 12 EF-Tu.GTP.thr3-tRNA + 6 EF-Tu.GTP.trpT-tRNA + 12 EF-Tu.GTP.tyr1-tRNA + 72 EF-Tu.GTP.val1-tRNA + 12 EF-Tu.GTP.val2-tRNA + 36 EF-Tu.GTP.val3-tRNA + 6780 mg2 + rib_ini_b0910_6 -> rib_70_elo1_b0910_6_cplx

2701. tl_elo_b0910_6_rib2
   1350 H2O + rib_70_elo1_b0910_6_cplx -> 1350 EF-G.GDP + 1350 EF-Tu.GDP + 168 ala1_tRNA + 30 ala2_tRNA + 114 arg1_tRNA + 30 asn1_tRNA + 90 asp1_tRNA + 6 cysT_tRNA + 6 fmet_tRNA + 24 gln1_tRNA + 30 gln2_tRNA + 102 glu1_tRNA + 54 gly1_tRNA + 6 glyT_tRNA + 12 glyU_tRNA + 2700 H+ + 36 hisR_tRNA + 66 ile1_tRNA + 54 leu1_tRNA + 48 leu2_tRNA + 24 leuU_tRNA + 12 leuW_tRNA + 30 leuZ_tRNA + 42 lys1_tRNA + 18 met1_tRNA + 6780 mg2 + 42 phe1_tRNA + 2700 Phosphate + 18 pro1_tRNA + 6 pro2_tRNA + 30 proM_tRNA + rib_70_elo2_b0910_6_cplx + 18 ser1_tRNA + 24 ser3_tRNA + 6 serT_tRNA + 24 serV_tRNA + 30 thr1_tRNA + 6 thr2_tRNA + 12 thr3_tRNA + 6 trpT_tRNA + 12 tyr1_tRNA + 72 val1_tRNA + 12 val2_tRNA + 36 val3_tRNA

2702. tl_elo_b0911_16_rib1
   8896 EF-G.GTP + 688 EF-Tu.GTP.ala1-tRNA + 80 EF-Tu.GTP.ala2-tRNA + 480 EF-Tu.GTP.arg1-tRNA + 384 EF-Tu.GTP.asn1-tRNA + 672 EF-Tu.GTP.asp1-tRNA + 32 EF-Tu.GTP.cysT-tRNA + 208 EF-Tu.GTP.gln1-tRNA + 16 EF-Tu.GTP.gln2-tRNA + 960 EF-Tu.GTP.glu1-tRNA + 768 EF-Tu.GTP.gly1-tRNA + 128 EF-Tu.GTP.hisR-tRNA + 480 EF-Tu.GTP.ile1-tRNA + 624 EF-Tu.GTP.leu1-tRNA + 16 EF-Tu.GTP.leu2-tRNA + 64 EF-Tu.GTP.leuU-tRNA + 16 EF-Tu.GTP.leuZ-tRNA + 688 EF-Tu.GTP.lys1-tRNA + 80 EF-Tu.GTP.met1-tRNA + 272 EF-Tu.GTP.phe1-tRNA + 144 EF-Tu.GTP.pro1-tRNA + 16 EF-Tu.GTP.proM-tRNA + 192 EF-Tu.GTP.ser1-tRNA + 144 EF-Tu.GTP.ser2-tRNA + 64 EF-Tu.GTP.serV-tRNA + 192 EF-Tu.GTP.thr1-tRNA + 192 EF-Tu.GTP.thr2-tRNA + 16 EF-Tu.GTP.thr3-tRNA + 112 EF-Tu.GTP.trpT-tRNA + 96 EF-Tu.GTP.tyr1-tRNA + 288 EF-Tu.GTP.val1-tRNA + 16 EF-Tu.GTP.val2-tRNA + 768 EF-Tu.GTP.val3-tRNA + 44480 mg2 + rib_ini_b0911_16 -> rib_70_elo1_b0911_16_cplx

2703. tl_elo_b0911_16_rib2
   8880 H2O + rib_70_elo1_b0911_16_cplx -> 8880 EF-G.GDP + 8880 EF-Tu.GDP + 688 ala1_tRNA + 80 ala2_tRNA + 480 arg1_tRNA + 384 asn1_tRNA + 672 asp1_tRNA + 32 cysT_tRNA + 16 fmet_tRNA + 208 gln1_tRNA + 16 gln2_tRNA + 944 glu1_tRNA + 768 gly1_tRNA + 17760 H+ + 128 hisR_tRNA + 480 ile1_tRNA + 624 leu1_tRNA + 16 leu2_tRNA + 64 leuU_tRNA + 16 leuZ_tRNA + 688 lys1_tRNA + 80 met1_tRNA + 44480 mg2 + 272 phe1_tRNA + 17760 Phosphate + 144 pro1_tRNA + 16 proM_tRNA + rib_70_elo2_b0911_16_cplx + 192 ser1_tRNA + 144 ser2_tRNA + 64 serV_tRNA + 192 thr1_tRNA + 192 thr2_tRNA + 16 thr3_tRNA + 112 trpT_tRNA + 96 tyr1_tRNA + 288 val1_tRNA + 16 val2_tRNA + 768 val3_tRNA

2704. tl_elo_b0911_1_rib1
   556 EF-G.GTP + 43 EF-Tu.GTP.ala1-tRNA + 5 EF-Tu.GTP.ala2-tRNA + 30 EF-Tu.GTP.arg1-tRNA + 24 EF-Tu.GTP.asn1-tRNA + 42 EF-Tu.GTP.asp1-tRNA + 2 EF-Tu.GTP.cysT-tRNA + 13 EF-Tu.GTP.gln1-tRNA + EF-Tu.GTP.gln2-tRNA + 60 EF-Tu.GTP.glu1-tRNA + 48 EF-Tu.GTP.gly1-tRNA + 8 EF-Tu.GTP.hisR-tRNA + 30 EF-Tu.GTP.ile1-tRNA + 39 EF-Tu.GTP.leu1-tRNA + EF-Tu.GTP.leu2-tRNA + 4 EF-Tu.GTP.leuU-tRNA + EF-Tu.GTP.leuZ-tRNA + 43 EF-Tu.GTP.lys1-tRNA + 5 EF-Tu.GTP.met1-tRNA + 17 EF-Tu.GTP.phe1-tRNA + 9 EF-Tu.GTP.pro1-tRNA + EF-Tu.GTP.proM-tRNA + 12 EF-Tu.GTP.ser1-tRNA + 9 EF-Tu.GTP.ser2-tRNA + 4 EF-Tu.GTP.serV-tRNA + 12 EF-Tu.GTP.thr1-tRNA + 12 EF-Tu.GTP.thr2-tRNA + EF-Tu.GTP.thr3-tRNA + 7 EF-Tu.GTP.trpT-tRNA + 6 EF-Tu.GTP.tyr1-tRNA + 18 EF-Tu.GTP.val1-tRNA + EF-Tu.GTP.val2-tRNA + 48 EF-Tu.GTP.val3-tRNA + 2780 mg2 + rib_ini_b0911_1 -> rib_70_elo1_b0911_1_cplx

2705. tl_elo_b0911_1_rib2
   555 H2O + rib_70_elo1_b0911_1_cplx -> 555 EF-G.GDP + 555 EF-Tu.GDP + 43 ala1_tRNA + 5 ala2_tRNA + 30 arg1_tRNA + 24 asn1_tRNA + 42 asp1_tRNA + 2 cysT_tRNA + fmet_tRNA + 13 gln1_tRNA + gln2_tRNA + 59 glu1_tRNA + 48 gly1_tRNA + 1110 H+ + 8 hisR_tRNA + 30 ile1_tRNA + 39 leu1_tRNA + leu2_tRNA + 4 leuU_tRNA + leuZ_tRNA + 43 lys1_tRNA + 5 met1_tRNA + 2780 mg2 + 17 phe1_tRNA + 1110 Phosphate + 9 pro1_tRNA + proM_tRNA + rib_70_elo2_b0911_1_cplx + 12 ser1_tRNA + 9 ser2_tRNA + 4 serV_tRNA + 12 thr1_tRNA + 12 thr2_tRNA + thr3_tRNA + 7 trpT_tRNA + 6 tyr1_tRNA + 18 val1_tRNA + val2_tRNA + 48 val3_tRNA

2706. tl_elo_b0911_32_rib1
   17792 EF-G.GTP + 1376 EF-Tu.GTP.ala1-tRNA + 160 EF-Tu.GTP.ala2-tRNA + 960 EF-Tu.GTP.arg1-tRNA + 768 EF-Tu.GTP.asn1-tRNA + 1344 EF-Tu.GTP.asp1-tRNA + 64 EF-Tu.GTP.cysT-tRNA + 416 EF-Tu.GTP.gln1-tRNA + 32 EF-Tu.GTP.gln2-tRNA + 1920 EF-Tu.GTP.glu1-tRNA + 1536 EF-Tu.GTP.gly1-tRNA + 256 EF-Tu.GTP.hisR-tRNA + 960 EF-Tu.GTP.ile1-tRNA + 1248 EF-Tu.GTP.leu1-tRNA + 32 EF-Tu.GTP.leu2-tRNA + 128 EF-Tu.GTP.leuU-tRNA + 32 EF-Tu.GTP.leuZ-tRNA + 1376 EF-Tu.GTP.lys1-tRNA + 160 EF-Tu.GTP.met1-tRNA + 544 EF-Tu.GTP.phe1-tRNA + 288 EF-Tu.GTP.pro1-tRNA + 32 EF-Tu.GTP.proM-tRNA + 384 EF-Tu.GTP.ser1-tRNA + 288 EF-Tu.GTP.ser2-tRNA + 128 EF-Tu.GTP.serV-tRNA + 384 EF-Tu.GTP.thr1-tRNA + 384 EF-Tu.GTP.thr2-tRNA + 32 EF-Tu.GTP.thr3-tRNA + 224 EF-Tu.GTP.trpT-tRNA + 192 EF-Tu.GTP.tyr1-tRNA + 576 EF-Tu.GTP.val1-tRNA + 32 EF-Tu.GTP.val2-tRNA + 1536 EF-Tu.GTP.val3-tRNA + 88960 mg2 + rib_ini_b0911_32 -> rib_70_elo1_b0911_32_cplx

2707. tl_elo_b0911_32_rib2
   17760 H2O + rib_70_elo1_b0911_32_cplx -> 17760 EF-G.GDP + 17760 EF-Tu.GDP + 1376 ala1_tRNA + 160 ala2_tRNA + 960 arg1_tRNA + 768 asn1_tRNA + 1344 asp1_tRNA + 64 cysT_tRNA + 32 fmet_tRNA + 416 gln1_tRNA + 32 gln2_tRNA + 1888 glu1_tRNA + 1536 gly1_tRNA + 35520 H+ + 256 hisR_tRNA + 960 ile1_tRNA + 1248 leu1_tRNA + 32 leu2_tRNA + 128 leuU_tRNA + 32 leuZ_tRNA + 1376 lys1_tRNA + 160 met1_tRNA + 88960 mg2 + 544 phe1_tRNA + 35520 Phosphate + 288 pro1_tRNA + 32 proM_tRNA + rib_70_elo2_b0911_32_cplx + 384 ser1_tRNA + 288 ser2_tRNA + 128 serV_tRNA + 384 thr1_tRNA + 384 thr2_tRNA + 32 thr3_tRNA + 224 trpT_tRNA + 192 tyr1_tRNA + 576 val1_tRNA + 32 val2_tRNA + 1536 val3_tRNA